One subsystem of AGORA2 Actinobacillus pleuropneumoniae serovar 7 str AP76, a genome-scale metabolic model of Actinobacillus pleuropneumoniae serovar 7 str AP76, version 2.01: 3 reactions and 1 gene.

reaction | equation | compartment | EC | gene rule | PMID
Glycodeoxycholate hydrolysis by bile salt hydrolase (EC 3.5.1.24), periplasmatic | Glycodeoxycholic Acid + H2O → deoxycholic acid + Glycine + H+ | periplasm | - | - | -
rxn03289 | 3alpha,7alpha,12alpha,24-Tetrahydroxy-5beta-cholestanoyl-CoA + NAD+ ⇌ 3alpha,7alpha,12alpha-trihydroxy-24-oxo-5beta-cholestan-26-oyl-CoA(4-) + H+ + NADH | cytosol | - | APP7_RS04815 | -
Taurodeoxycholate hydrolysis by bile salt hydrolase (EC 3.5.1.24), periplasmatic | H2O + Taurodeoxycholic acid → deoxycholic acid + Taurine | periplasm | - | - | -

Subsystem: Bile acid metabolism